Nucleotide interconversion in Klebsiella pneumoniae VAKPC252
Subsystem of AGORA2 Klebsiella pneumoniae VAKPC252, a genome-scale metabolic model of Klebsiella pneumoniae VAKPC252, version 2.01. It holds 75 reactions and 71 genes.
Reactions are grouped by the subsystem they have in other AGORA2 strains.

reaction | equation | compartment | EC | gene rule | PMID
2,3-Cyclic UMP 3-nucleotidohydrolase | 2,3-cyclic UMP(1-) + Water -> 3-UMP(2-) + proton | cytoplasm | 3.1.4.16 | WP_002886704.1 or HK40_RS13720 | -
2,3-Cyclic CMP 3-nucleotidohydrolase | 2,3-Cyclic CMP + Water -> 3-cmp + proton | cytoplasm | 3.1.4.16 | WP_002886704.1 or HK40_RS13720 | -
2,3-Cyclic AMP 3-nucleotidohydrolase | 2,3-Cyclic AMP + Water -> 3-AMP(2-) + proton | cytoplasm | 3.1.4.16 | WP_002886704.1 or HK40_RS13720 | -
2,3-Cyclic GMP 3-nucleotidohydrolase | 2,3-Cyclic GMP + Water -> 3-GMP + proton | cytoplasm | 3.1.4.16 | HK40_RS13720 or WP_002886704.1 | -
Adenylate Kinase | AMP + ATP <-> 2 ADP | cytoplasm | 2.7.4.3 | HK40_RS15545 or WP_002892184.1 or WP_004151218.1 | -
adenylate kinase (Inorganic triphosphate) | AMP + triphosphate(5-) <-> ADP + Diphosphate | cytoplasm | 2.7.4.3 | WP_004151218.1 or HK40_RS15545 or WP_002892184.1 | -
Adenylate Cyclase | ATP -> 3,5-cyclic AMP(1-) + Diphosphate | cytoplasm | 4.6.1.1 | WP_002883383.1 or HK40_RS20595 or HK40_RS12285 or HK40_RS12285 or HK40_RS20595 or WP_002883383.1 | -
3, 5-Cyclic-Nucleotide Phosphodiesterase | 3,5-cyclic AMP(1-) + Water -> AMP + proton | cytoplasm | 3.1.4.17, 3.1.4.53 | HK40_RS12355 or HK40_RS19280 | -
ADPribose Diphosphatase | ADPribose + Water -> AMP + 2 proton + alpha-D-Ribose 5-phosphate | cytoplasm | 3.6.1.13 | HK40_RS12345 or WP_002922970.1 | -
AMP nucleosidase | AMP + Water -> Adenine + alpha-D-Ribose 5-phosphate | cytoplasm | 3.2.2.4 | WP_004148975.1 or HK40_RS19345 | -
adenine deaminase | Adenine + Water + proton -> Hypoxanthine + Ammonium | cytoplasm | 3.5.4.2 | HK40_RS06605 or WP_002912741.1 | -
Purine-Nucleoside Phosphorylase (Adenosine) | Adenosine + hydrogenphosphate <-> Adenine + alpha-D-Ribose 1-phosphate | cytoplasm | 2.4.2.1 | HK40_RS18440 or WP_002887789.1 | -
Purine-Nucleoside Phosphorylase (Xanthosine) | hydrogenphosphate + xanthosine <-> alpha-D-Ribose 1-phosphate + Xanthine | cytoplasm | 2.4.2.-, 2.4.2.1 | HK40_RS18440 or WP_002887789.1 | -
Ap4A hydrolase | P(1),P(4)-bis(5-adenosyl) tetraphosphate(4-) + Water -> 2 ADP + 2 proton | cytoplasm | 3.6.1.41 | HK40_RS18765 | -
3, 5-Bisphosphate Nucleotidase | Water + adenosine 3,5-bismonophosphate(4-) -> AMP + hydrogenphosphate | cytoplasm | 3.1.3.7, 3.1.3.97 | HK40_RS13725 | -
3,5-Cyclic-nucleotide 5-nucleotidohydrolase | 3,5-Cyclic nucleotide + Water <-> Nucleoside 5-phosphate | cytoplasm | - | HK40_RS12355 or HK40_RS19280 | -
ATPcytidine 5-Phosphotransferase | ATP + Cytidine -> ADP + CMP + proton | cytoplasm | 2.7.1.213, 2.7.1.48 | HK40_RS06785 or WP_002912442.1 or WP_004151082.1 or HK40_RS04100 | -
cytidine kinase (GTP) | Cytidine + GTP -> CMP + GDP + proton | cytoplasm | 2.7.1.213, 2.7.1.48 | HK40_RS06785 or WP_002912442.1 or WP_004151082.1 or HK40_RS04100 | -
Cytidylate Kinase (CMP) | ATP + CMP <-> ADP + CDP | cytoplasm | 2.7.4.14, 2.7.4.25 | HK40_RS09615 or WP_002898160.1 | -
Nucleoside-Diphosphate Kinase (ATP:CDP) | ATP + CDP <-> ADP + CTP | cytoplasm | 2.7.4.6 | HK40_RS21090 or WP_004144312.1 | -
dCTP deaminase | CTP + Water + proton -> Ammonium + UTP | cytoplasm | 3.5.4.13 | WP_004151145.1 or HK40_RS06790 | -
CTP Synthase (NH3) | ATP + Ammonium + UTP -> ADP + CTP + 2 proton + hydrogenphosphate | cytoplasm | 6.3.4.2 | HK40_RS09530 or HK40_RS07325 or WP_004144895.1 or HK40_RS22895 | -
ribonucleoside-triphosphate reductase (CTP) | CTP + Reduced thioredoxin -> dCTP + Water + Oxidized thioredoxin | cytoplasm | 1.17.4.2 | HK40_RS12035 | -
dCTP deaminase | dCTP + Water + proton -> dUTP + Ammonium | cytoplasm | 3.5.4.13 | WP_004151145.1 or HK40_RS06790 | -
Nucleoside-Diphosphate Kinase (ATP:dUDP) | ATP + dUDP <-> ADP + dUTP | cytoplasm | 2.7.4.6 | HK40_RS21090 or WP_004144312.1 | -
Nucleoside-Diphosphate Kinase (ATP:dCDP) | ATP + dCDP <-> ADP + dCTP | cytoplasm | 2.7.4.6 | HK40_RS21090 or WP_004144312.1 | -
UTPcytidine 5-phosphotransferase | Cytidine + UTP -> CMP + proton + UDP | cytoplasm | 2.7.1.48 | HK40_RS06785 or WP_002912442.1 or HK40_RS04100 or WP_004151082.1 | -
Nucleoside-Diphosphate Kinase (ATP:UDP) | ATP + UDP <-> ADP + UTP | cytoplasm | 2.7.4.6 | HK40_RS21090 or WP_004144312.1 | -
ribonucleoside-triphosphate reductase (UTP) | Reduced thioredoxin + UTP -> dUTP + Water + Oxidized thioredoxin | cytoplasm | 1.17.4.2 | HK40_RS12035 | -
Ribonucleoside-Diphosphate Reductase (CDP) | CDP + Reduced thioredoxin -> dCDP + Water + Oxidized thioredoxin | cytoplasm | 1.17.4.1 | HK40_RS06170 or (HK40_RS16935 and HK40_RS16930 and HK40_RS16925) or HK40_RS06175 | -
Cytidylate Kinase (dCMP) | ATP + dCMP <-> ADP + dCDP | cytoplasm | 2.7.4.13, 2.7.4.14, 2.7.4.25 | WP_002898160.1 or HK40_RS09615 | -
Deoxyguanylate Kinase (dGMP:ATP) | ATP + dGMP <-> ADP + dGDP | cytoplasm | 2.7.4.12, 2.7.4.13, 2.7.4.8 | HK40_RS05220 or HK40_RS24485 or WP_002922664.1 or HK40_RS05220 or WP_002922664.1 or HK40_RS24485 | -
Nucleoside-Diphosphate Kinase (ATP:dGDP) | ATP + dGDP <-> ADP + dGTP | cytoplasm | 2.7.4.6 | HK40_RS21090 or WP_004144312.1 | -
Deoxyuridine Kinase (ATP:Deoxyuridine) | ATP + Deoxyuridine -> ADP + dUMP + proton | cytoplasm | 2.7.1.145, 2.7.1.21 | WP_002910100.1 or HK40_RS25265 or WP_002915158.1 | -
Thymidylate Synthase | dUMP + 5,10-Methylenetetrahydrofolate -> 7,8-Dihydrofolate + dTMP | cytoplasm | 2.1.1.45 | - | -
DTMP Kinase | ATP + dTMP -> ADP + dTDP | cytoplasm | 2.7.4.12, 2.7.4.13, 2.7.4.9 | HK40_RS09145 or WP_002900674.1 | -
Nucleoside-Diphosphate Kinase (ATP:dTDP) | ATP + dTDP <-> ADP + dTTP | cytoplasm | 2.7.4.6 | HK40_RS21090 or WP_004144312.1 | -
ATP:dUMP Phosphotransferase | ATP + dUMP <-> ADP + dUDP | cytoplasm | 3.2.1.18 | HK40_RS05220 or WP_002922664.1 or HK40_RS24485 | -
Deoxyuridine Phosphorylase | Deoxyuridine + hydrogenphosphate <-> 2-Deoxy-D-ribose 1-phosphate + uracil | cytoplasm | 2.4.2.1, 2.4.2.2, 2.4.2.3, 2.4.2.4 | HK40_RS18440 or WP_002887789.1 | -
guanosine-5-triphosphate,3-diphosphate diphosphatase | Guanosine 3-diphosphate 5-triphosphate + Water -> proton + hydrogenphosphate + Guanosine 3,5-bis(diphosphate) | cytoplasm | 3.6.1.40 | WP_002883220.1 or HK40_RS20470 | -
guanosine-3,5-bis(diphosphate) 3-diphosphatase | Water + Guanosine 3,5-bis(diphosphate) -> GDP + Diphosphate | cytoplasm | 3.1.7.2 | HK40_RS07335 or HK40_RS24475 | -
Inosine hydrolase | Water + Inosine -> Hypoxanthine + D-ribose | cytoplasm | 3.2.2.8 | HK40_RS18650 or HK40_RS02600 | -
Nucleoside-Diphosphate Kinase (ATP:GDP) | ATP + GDP <-> ADP + GTP | cytoplasm | 2.7.4.6 | HK40_RS21090 or WP_004144312.1 | -
Nucleoside-Diphosphate Kinase (ATP:DIDP) | ATP + dIDP <-> ADP + dITP(4-) | cytoplasm | 2.7.4.6 | WP_004144312.1 | -
ATP:nucleoside-phosphate phosphotransferase | ATP + Nucleoside phosphate <-> ADP + Nucleoside diphosphate | cytoplasm | - | WP_002922664.1 or HK40_RS24485 or HK40_RS05220 | -
5-Nucleotidase (dAMP) | dAMP(2-) + Water -> 2-deoxyadenosine + hydrogenphosphate | cytoplasm | 3.1.3.5, 3.1.3.89 | HK40_RS20110 or HK40_RS15510 | -
Deoxyadenosine Deaminase | 2-deoxyadenosine + Water + proton -> Deoxyinosine + Ammonium | cytoplasm | 3.5.4.4 | WP_004151209.1 or HK40_RS02845 | -
5-Nucleotidase (AMP) | AMP + Water -> Adenosine + hydrogenphosphate | cytoplasm | 3.1.3.5 | HK40_RS15510 or HK40_RS20110 | -
Adenosine Kinase | Adenosine + ATP -> ADP + AMP + proton | cytoplasm | 2.7.1.20, 2.7.1.74 | WP_002888649.1 or HK40_RS19075 | -
5-Nucleotidase (dGMP) | dGMP + Water -> Deoxyguanosine + hydrogenphosphate | cytoplasm | 3.1.3.5, 3.1.3.89 | HK40_RS20110 or HK40_RS15510 | -
3, 5-Cyclic-Nucleotide Phosphodiesterase | 3,5-cyclic GMP(1-) + Water -> GMP + proton | cytoplasm | 3.1.4.17, 3.1.4.35 | HK40_RS19280 or HK40_RS12355 | -
Guanylate Kinase (GMP:ATP) | ATP + GMP <-> ADP + GDP | cytoplasm | 2.7.4.8 | HK40_RS05220 or HK40_RS24485 or WP_002922664.1 or HK40_RS05220 or WP_002922664.1 or HK40_RS24485 | -
guanylate kinase (GMPdATP) | dATP + GMP <-> dADP + GDP | cytoplasm | 2.7.4.8 | WP_002922664.1 or HK40_RS24485 or HK40_RS05220 | -
Nucleoside-Diphosphate Kinase (ATP:dADP) | ATP + dADP <-> ADP + dATP | cytoplasm | 2.7.4.6 | HK40_RS21090 or WP_004144312.1 | -
ATP:AMP Phosphotransferase Ec:2.7.4.11 | ATP + dAMP(2-) <-> ADP + dADP | cytoplasm | 2.7.4.11 | WP_004151218.1 or HK40_RS15545 or WP_002892184.1 | -
GMP Reductase | GMP + 2 proton + Nicotinamide adenine dinucleotide phosphate - reduced -> IMP + Nicotinamide adenine dinucleotide phosphate + Ammonium | cytoplasm | 1.7.1.7 | HK40_RS19085 | -
Adenylosuccinate Synthase | L-aspartate + GTP + IMP -> N6-(1,2-Dicarboxyethyl)-AMP + GDP + 2 proton + hydrogenphosphate | cytoplasm | 6.3.4.4 | HK40_RS13570 or WP_002885665.1 | -
IMP Dehydrogenase | Water + IMP + Nicotinamide adenine dinucleotide -> proton + Nicotinamide adenine dinucleotide - reduced + Xanthosine 5-phosphate | cytoplasm | 1.1.1.205 | HK40_RS21145 or WP_004151980.1 | -
5-Nucleotidase (XMP) | Water + Xanthosine 5-phosphate -> hydrogenphosphate + xanthosine | cytoplasm | 3.1.3.5 | HK40_RS20110 or HK40_RS15510 | -
Xanthosine hydrolase | Water + xanthosine -> D-ribose + Xanthine | cytoplasm | 3.2.2.8 | HK40_RS18650 or HK40_RS02600 | -
Guanosine Aminohydrolase | Guanosine + Water + proton <-> Ammonium + xanthosine | cytoplasm | 3.5.4.15 | HK40_RS05610 | -
5-Nucleotidase (GMP) | GMP + Water -> Guanosine + hydrogenphosphate | cytoplasm | 3.1.3.5 | HK40_RS15510 or HK40_RS20110 | -
Guanosine ribohydrolase | Guanosine + Water -> Guanine + D-ribose | cytoplasm | 3.2.2.1 | HK40_RS02600 or HK40_RS18650 | -
guanosine kinase | ATP + Guanosine -> ADP + GMP + proton | cytoplasm | 2.7.1.73 | HK40_RS15535 | -
Ribonucleoside-Diphosphate Reductase (ADP) | ADP + Reduced thioredoxin -> dADP + Water + Oxidized thioredoxin | cytoplasm | 1.17.4.1 | HK40_RS06170 or (HK40_RS16925 and HK40_RS16930 and HK40_RS16935) or HK40_RS06175 | -
Ribonucleoside-Diphosphate Reductase (GDP) | GDP + Reduced thioredoxin -> dGDP + Water + Oxidized thioredoxin | cytoplasm | 1.17.4.1 | HK40_RS06170 or (HK40_RS16925 and HK40_RS16935 and HK40_RS16930) or HK40_RS06175 | -
Ribonucleoside-Diphosphate Reductase (UDP) | Reduced thioredoxin + UDP -> dUDP + Water + Oxidized thioredoxin | cytoplasm | 1.17.4.1 | HK40_RS06170 or (HK40_RS16925 and HK40_RS16935 and HK40_RS16930) or HK40_RS06175 | -
ribonucleoside-triphosphate reductase (ATP) | ATP + Reduced thioredoxin -> dATP + Water + Oxidized thioredoxin | cytoplasm | 1.17.4.2 | HK40_RS12035 | -
ribonucleoside-triphosphate reductase (GTP) | GTP + Reduced thioredoxin -> dGTP + Water + Oxidized thioredoxin | cytoplasm | 1.17.4.2 | HK40_RS12035 | -
Sulfate Adenylyltransferase | ATP + proton + sulfate -> 5-adenylyl sulfate(2-) + Diphosphate | cytoplasm | 2.7.7.4 | HK40_RS07265 or WP_002915160.1 or HK40_RS07260 | -
Adenylyl-Sulfate Kinase | 5-adenylyl sulfate(2-) + ATP -> ADP + proton + Phosphoadenosine phosphosulfate | cytoplasm | 2.7.1.25 | HK40_RS07255 | -
Thymidine Kinase (ATP:Thymidine) | ATP + Thymidine -> ADP + dTMP + proton | cytoplasm | 2.7.1.145, 2.7.1.21 | WP_002910100.1 or HK40_RS25265 or WP_002915158.1 | -
UMP Kinase | ATP + UMP <-> ADP + UDP | cytoplasm | 2.7.4.14, 2.7.4.22, 2.7.4.4 | WP_004151218.1 or WP_002892184.1 or HK40_RS15545 or WP_002922664.1 or HK40_RS24485 or HK40_RS05220 | -
ITPcytidine 5-phosphotransferase | Cytidine + ITP(3-) -> CMP + proton + IDP(3-) | cytoplasm | 2.7.4.14 | WP_002898160.1 or HK40_RS09615 or WP_004151082.1 or HK40_RS04100 | -
Nucleoside-Diphosphate Kinase (ATP:IDP) | ATP + IDP(3-) <-> ADP + ITP(3-) | cytoplasm | 2.7.4.6 | HK40_RS21090 or WP_004144312.1 | -

Genes: WP_002886704.1, HK40_RS13720, HK40_RS06605, WP_002912741.1, HK40_RS15545, WP_002892184.1, WP_004151218.1, WP_002883383.1, HK40_RS20595, HK40_RS12285, WP_002888649.1, HK40_RS19075, HK40_RS12345, WP_002922970.1, HK40_RS07255, HK40_RS13570, WP_002885665.1, WP_004148975.1, HK40_RS19345, HK40_RS18765, HK40_RS13725, HK40_RS12355, HK40_RS19280, HK40_RS09530, HK40_RS07325, WP_004144895.1, HK40_RS22895, HK40_RS06785, WP_002912442.1, WP_004151082.1, HK40_RS04100, WP_002898160.1, HK40_RS09615, WP_004151209.1, HK40_RS02845, WP_004151145.1, HK40_RS06790, HK40_RS05220, HK40_RS24485, WP_002922664.1, HK40_RS09145, WP_002900674.1, WP_002910100.1, HK40_RS25265, WP_002915158.1, HK40_RS18440, WP_002887789.1, HK40_RS19085, HK40_RS02600, HK40_RS18650, HK40_RS15535, WP_002883220.1, HK40_RS20470, HK40_RS21145, WP_004151980.1, HK40_RS21090, WP_004144312.1, HK40_RS20110, HK40_RS15510, HK40_RS07335, HK40_RS24475, HK40_RS06170, HK40_RS16925, HK40_RS16930, HK40_RS16935, HK40_RS06175, HK40_RS12035, HK40_RS07265, WP_002915160.1, HK40_RS07260, HK40_RS05610